Pathway: Fatty acid metabolism - Chlamydia trachomatis E/11023
KEGG pathway ctg01212
Organism: Chlamydia trachomatis E/11023 (Prokaryotes > Bacteria > Chlamydiota > Chlamydia)
Derived from the reference map by orthology, which does not show that the pathway is active here.
Class: Pathway map

[Fatty acid biosynthesis, elongation (module M00083, complete in this genome)]
Step 1: Acetyl-[acyl-carrier protein] + Malonyl-[acyl-carrier protein] => Acetoacetyl-[acp]. Acetyl-[acyl-carrier protein] + Malonyl-[acyl-carrier protein] <=> Acetoacetyl-[acp] + CO2 + Acyl-carrier protein (R04355, EC 2.3.1.179). Catalysed by 3-oxoacyl-[acyl-carrier-protein] synthase II: E11023_04070.
Step 2: Acetoacetyl-[acp] => (3R)-3-Hydroxybutanoyl-[acyl-carrier protein]. (3R)-3-Hydroxybutanoyl-[acyl-carrier protein] + NADP+ <=> Acetoacetyl-[acp] + NADPH + H+ (R04533, EC 1.1.1.100). Catalysed by 3-oxoacyl-[acyl-carrier protein] reductase: fabG (E11023_01220).
Step 3: (3R)-3-Hydroxybutanoyl-[acyl-carrier protein] => But-2-enoyl-[acyl-carrier protein]. (3R)-3-Hydroxybutanoyl-[acyl-carrier protein] <=> But-2-enoyl-[acyl-carrier protein] + H2O (R04428, EC 4.2.1.59). Catalysed by 3-hydroxyacyl-[acyl-carrier-protein] dehydratase: fabZ (E11023_02800).
Step 4: But-2-enoyl-[acyl-carrier protein] => Butyryl-[acp]. Butyryl-[acp] + NAD+ <=> But-2-enoyl-[acyl-carrier protein] + NADH + H+ (R04429, EC 1.3.1.9). Catalysed by enoyl-[acyl-carrier protein] reductase I: E11023_00540. Alternatively: Butyryl-[acp] + NADP+ <=> But-2-enoyl-[acyl-carrier protein] + NADPH + H+ (R04430, EC 1.3.1.10). Catalysed by enoyl-[acyl-carrier protein] reductase I: E11023_00540.
Step 5: Butyryl-[acp] + Malonyl-[acyl-carrier protein] => 3-Oxohexanoyl-[acp]. Butyryl-[acp] + Malonyl-[acyl-carrier protein] <=> 3-Oxohexanoyl-[acp] + CO2 + Acyl-carrier protein (R04952, EC 2.3.1.179). Catalysed by 3-oxoacyl-[acyl-carrier-protein] synthase II: E11023_04070.
Step 6: 3-Oxohexanoyl-[acp] => (3R)-3-Hydroxyhexanoyl-[acyl-carrier protein]. (3R)-3-Hydroxyhexanoyl-[acyl-carrier protein] + NADP+ <=> 3-Oxohexanoyl-[acp] + NADPH + H+ (R04953, EC 1.1.1.100). Catalysed by 3-oxoacyl-[acyl-carrier protein] reductase: fabG.
Step 7: (3R)-3-Hydroxyhexanoyl-[acyl-carrier protein] => trans-Hex-2-enoyl-[acp]. (3R)-3-Hydroxyhexanoyl-[acyl-carrier protein] <=> trans-Hex-2-enoyl-[acp] + H2O (R04954, EC 4.2.1.59). Catalysed by 3-hydroxyacyl-[acyl-carrier-protein] dehydratase: fabZ.
Step 8: trans-Hex-2-enoyl-[acp] => Hexanoyl-[acp]. Hexanoyl-[acp] + NAD+ <=> trans-Hex-2-enoyl-[acp] + NADH + H+ (R04955, EC 1.3.1.9). Catalysed by enoyl-[acyl-carrier protein] reductase I: E11023_00540. Alternatively: Hexanoyl-[acp] + NADP+ <=> trans-Hex-2-enoyl-[acp] + NADPH + H+ (R04956, EC 1.3.1.10). Catalysed by enoyl-[acyl-carrier protein] reductase I: E11023_00540.
Step 9: Hexanoyl-[acp] + Malonyl-[acyl-carrier protein] => 3-Oxooctanoyl-[acp]. Hexanoyl-[acp] + Malonyl-[acyl-carrier protein] <=> 3-Oxooctanoyl-[acp] + CO2 + Acyl-carrier protein (R04957, EC 2.3.1.179). Catalysed by 3-oxoacyl-[acyl-carrier-protein] synthase II: E11023_04070.
Step 10: 3-Oxooctanoyl-[acp] => (3R)-3-Hydroxyoctanoyl-[acyl-carrier protein]. (3R)-3-Hydroxyoctanoyl-[acyl-carrier protein] + NADP+ <=> 3-Oxooctanoyl-[acp] + NADPH + H+ (R04536, EC 1.1.1.100). Catalysed by 3-oxoacyl-[acyl-carrier protein] reductase: fabG.
Step 11: (3R)-3-Hydroxyoctanoyl-[acyl-carrier protein] => trans-Oct-2-enoyl-[acp]. (3R)-3-Hydroxyoctanoyl-[acyl-carrier protein] <=> trans-Oct-2-enoyl-[acp] + H2O (R04537, EC 4.2.1.59). Catalysed by 3-hydroxyacyl-[acyl-carrier-protein] dehydratase: fabZ.
Step 12: trans-Oct-2-enoyl-[acp] => Octanoyl-[acp]. Octanoyl-[acp] + NAD+ <=> trans-Oct-2-enoyl-[acp] + NADH + H+ (R04958, EC 1.3.1.9). Catalysed by enoyl-[acyl-carrier protein] reductase I: E11023_00540. Alternatively: Octanoyl-[acp] + NADP+ <=> trans-Oct-2-enoyl-[acp] + NADPH + H+ (R04959, EC 1.3.1.10). Catalysed by enoyl-[acyl-carrier protein] reductase I: E11023_00540.
Step 13: Octanoyl-[acp] + Malonyl-[acyl-carrier protein] => 3-Oxodecanoyl-[acp]. Octanoyl-[acp] + Malonyl-[acyl-carrier protein] <=> 3-Oxodecanoyl-[acp] + CO2 + Acyl-carrier protein (R04960, EC 2.3.1.179). Catalysed by 3-oxoacyl-[acyl-carrier-protein] synthase II: E11023_04070.
Step 14: 3-Oxodecanoyl-[acp] => (3R)-3-Hydroxydecanoyl-[acyl-carrier protein]. (3R)-3-Hydroxydecanoyl-[acyl-carrier protein] + NADP+ <=> 3-Oxodecanoyl-[acp] + NADPH (R04534, EC 1.1.1.100). Catalysed by 3-oxoacyl-[acyl-carrier protein] reductase: fabG.
Step 15: (3R)-3-Hydroxydecanoyl-[acyl-carrier protein] => trans-Dec-2-enoyl-[acp]. (3R)-3-Hydroxydecanoyl-[acyl-carrier protein] <=> trans-Dec-2-enoyl-[acp] + H2O (R04535, EC 4.2.1.59). Catalysed by 3-hydroxyacyl-[acyl-carrier-protein] dehydratase: fabZ.
Step 16: trans-Dec-2-enoyl-[acp] => Decanoyl-[acp]. Decanoyl-[acp] + NAD+ <=> trans-Dec-2-enoyl-[acp] + NADH + H+ (R04961, EC 1.3.1.9). Catalysed by enoyl-[acyl-carrier protein] reductase I: E11023_00540. Alternatively: Decanoyl-[acp] + NADP+ <=> trans-Dec-2-enoyl-[acp] + NADPH + H+ (R04962, EC 1.3.1.10). Catalysed by enoyl-[acyl-carrier protein] reductase I: E11023_00540.
Step 17: Decanoyl-[acp] + Malonyl-[acyl-carrier protein] => 3-Oxododecanoyl-[acp]. Decanoyl-[acp] + Malonyl-[acyl-carrier protein] <=> 3-Oxododecanoyl-[acp] + CO2 + Acyl-carrier protein (R04963, EC 2.3.1.179). Catalysed by 3-oxoacyl-[acyl-carrier-protein] synthase II: E11023_04070.
Step 18: 3-Oxododecanoyl-[acp] => (3R)-3-Hydroxydodecanoyl-[acyl-carrier protein]. (3R)-3-Hydroxydodecanoyl-[acyl-carrier protein] + NADP+ <=> 3-Oxododecanoyl-[acp] + NADPH + H+ (R04964, EC 1.1.1.100). Catalysed by 3-oxoacyl-[acyl-carrier protein] reductase: fabG.
Step 19: (3R)-3-Hydroxydodecanoyl-[acyl-carrier protein] => trans-Dodec-2-enoyl-[acp]. (3R)-3-Hydroxydodecanoyl-[acyl-carrier protein] <=> trans-Dodec-2-enoyl-[acp] + H2O (R04965, EC 4.2.1.59). Catalysed by 3-hydroxyacyl-[acyl-carrier-protein] dehydratase: fabZ.
Step 20: trans-Dodec-2-enoyl-[acp] => Dodecanoyl-[acyl-carrier protein]. Dodecanoyl-[acyl-carrier protein] + NAD+ <=> trans-Dodec-2-enoyl-[acp] + NADH + H+ (R04724, EC 1.3.1.9). Catalysed by enoyl-[acyl-carrier protein] reductase I: E11023_00540. Alternatively: Dodecanoyl-[acyl-carrier protein] + NADP+ <=> trans-Dodec-2-enoyl-[acp] + NADPH + H+ (R04725, EC 1.3.1.10). Catalysed by enoyl-[acyl-carrier protein] reductase I: E11023_00540.
Step 21: Dodecanoyl-[acyl-carrier protein] + Malonyl-[acyl-carrier protein] => 3-Oxotetradecanoyl-[acp]. Dodecanoyl-[acyl-carrier protein] + Malonyl-[acyl-carrier protein] <=> 3-Oxotetradecanoyl-[acp] + CO2 + Acyl-carrier protein (R04726, EC 2.3.1.179). Catalysed by 3-oxoacyl-[acyl-carrier-protein] synthase II: E11023_04070.
Step 22: 3-Oxotetradecanoyl-[acp] => (3R)-3-Hydroxytetradecanoyl-[acyl-carrier protein]. (3R)-3-Hydroxytetradecanoyl-[acyl-carrier protein] + NADP+ <=> 3-Oxotetradecanoyl-[acp] + NADPH + H+ (R04566, EC 1.1.1.100). Catalysed by 3-oxoacyl-[acyl-carrier protein] reductase: fabG.
Step 23: (3R)-3-Hydroxytetradecanoyl-[acyl-carrier protein] => trans-Tetradec-2-enoyl-[acp]. (3R)-3-Hydroxytetradecanoyl-[acyl-carrier protein] <=> trans-Tetradec-2-enoyl-[acp] + H2O (R04568, EC 4.2.1.59). Catalysed by 3-hydroxyacyl-[acyl-carrier-protein] dehydratase: fabZ.
Step 24: trans-Tetradec-2-enoyl-[acp] => Tetradecanoyl-[acp]. Tetradecanoyl-[acp] + NAD+ <=> trans-Tetradec-2-enoyl-[acp] + NADH + H+ (R04966, EC 1.3.1.9). Catalysed by enoyl-[acyl-carrier protein] reductase I: E11023_00540. Alternatively: Tetradecanoyl-[acp] + NADP+ <=> trans-Tetradec-2-enoyl-[acp] + NADPH + H+ (R04967, EC 1.3.1.10). Catalysed by enoyl-[acyl-carrier protein] reductase I: E11023_00540.
Step 25: Tetradecanoyl-[acp] + Malonyl-[acyl-carrier protein] => 3-Oxohexadecanoyl-[acp]. Tetradecanoyl-[acp] + Malonyl-[acyl-carrier protein] <=> 3-Oxohexadecanoyl-[acp] + CO2 + Acyl-carrier protein (R04968, EC 2.3.1.179). Catalysed by 3-oxoacyl-[acyl-carrier-protein] synthase II: E11023_04070.
Step 26: 3-Oxohexadecanoyl-[acp] => (3R)-3-Hydroxypalmitoyl-[acyl-carrier protein]. (3R)-3-Hydroxypalmitoyl-[acyl-carrier protein] + NADP+ <=> 3-Oxohexadecanoyl-[acp] + NADPH + H+ (R04543, EC 1.1.1.100). Catalysed by 3-oxoacyl-[acyl-carrier protein] reductase: fabG.
Step 27: (3R)-3-Hydroxypalmitoyl-[acyl-carrier protein] => trans-Hexadec-2-enoyl-[acp]. (3R)-3-Hydroxypalmitoyl-[acyl-carrier protein] <=> trans-Hexadec-2-enoyl-[acp] + H2O (R04544, EC 4.2.1.59). Catalysed by 3-hydroxyacyl-[acyl-carrier-protein] dehydratase: fabZ.
Step 28: trans-Hexadec-2-enoyl-[acp] => Hexadecanoyl-[acp]. Hexadecanoyl-[acp] + NAD+ <=> trans-Hexadec-2-enoyl-[acp] + NADH + H+ (R04969, EC 1.3.1.9). Catalysed by enoyl-[acyl-carrier protein] reductase I: E11023_00540. Alternatively: Hexadecanoyl-[acp] + NADP+ <=> trans-Hexadec-2-enoyl-[acp] + NADPH + H+ (R04970, EC 1.3.1.10). Catalysed by enoyl-[acyl-carrier protein] reductase I: E11023_00540.

[Fatty acid biosynthesis, initiation (module M00082, complete in this genome)]
Step 1: Acetyl-CoA => Malonyl-CoA. ATP + Acetyl-CoA + HCO3- <=> ADP + Orthophosphate + Malonyl-CoA (R00742, EC 6.4.1.2). Catalysed by acetyl-CoA carboxylase, biotin carboxylase subunit: E11023_00645; acetyl-CoA carboxylase carboxyl transferase subunit alpha: E11023_01370; acetyl-CoA carboxylase carboxyl transferase subunit beta: E11023_01515; acetyl-CoA carboxylase biotin carboxyl carrier protein: E11023_00640.
Step 2: Malonyl-CoA => Malonyl-[acyl-carrier protein]. Malonyl-CoA + Acyl-carrier protein <=> CoA + Malonyl-[acyl-carrier protein] (R01626, EC 2.3.1.39). Catalysed by [acyl-carrier-protein] S-malonyltransferase: E11023_01225.
Step 3: From the substrate of step 1: Acetyl-CoA => Acetyl-[acyl-carrier protein]. Reaction R01624. No gene is listed for this step.
Step 4: Acetyl-[acyl-carrier protein] + Malonyl-[acyl-carrier protein] => Acetoacetyl-[acp]. Reaction R04355 (E11023_04070), as in step 1 of module M00083.
  Alternative to steps 3-4: Acetyl-CoA + Malonyl-[acyl-carrier protein] => Acetoacetyl-[acp]. Acetyl-CoA + Malonyl-[acyl-carrier protein] <=> Acetoacetyl-[acp] + CoA + CO2 (R10707, EC 2.3.1.180). Catalysed by 3-oxoacyl-[acyl-carrier-protein] synthase III: E11023_01230.

[Further reactions]
  Hexadecanoyl-[acp] => 3-Oxostearoyl-[acp]. Hexadecanoyl-[acp] + Malonyl-[acyl-carrier protein] <=> 3-Oxostearoyl-[acp] + Acyl-carrier protein + CO2 (R07762, EC 2.3.1.179). Catalysed by 3-oxoacyl-[acyl-carrier-protein] synthase II: E11023_04070.
  3-Oxostearoyl-[acp] => (3R)-3-Hydroxyoctadecanoyl-[acyl-carrier protein]. 3-Oxostearoyl-[acp] + NADPH + H+ <=> (3R)-3-Hydroxyoctadecanoyl-[acyl-carrier protein] + NADP+ (R07763, EC 1.1.1.100). Catalysed by 3-oxoacyl-[acyl-carrier protein] reductase: fabG.
  (3R)-3-Hydroxyoctadecanoyl-[acyl-carrier protein] => (2E)-Octadecenoyl-[acp]. (3R)-3-Hydroxyoctadecanoyl-[acyl-carrier protein] <=> (2E)-Octadecenoyl-[acp] + H2O (R07764, EC 2.3.1.-, 4.2.1.-). Catalysed by 3-hydroxyacyl-[acyl-carrier-protein] dehydratase: fabZ.
  (2E)-Octadecenoyl-[acp] => Octadecanoyl-[acyl-carrier protein]. (2E)-Octadecenoyl-[acp] + NADH + H+ <=> Octadecanoyl-[acyl-carrier protein] + NAD+ (R07765, EC 1.3.1.9). Catalysed by enoyl-[acyl-carrier protein] reductase I: E11023_00540.

[Modules complete in this genome]
  Fatty acid biosynthesis, initiation (M00082)
  Fatty acid biosynthesis, elongation (M00083)
